glutathione-peroxide redox reactions in an organism or community that the file does not name
Subsystem of filtered-Reactions.tbl (DriesClose/Validation-PaRMMoSaHN), a genome-scale metabolic model of an organism or community that the file does not name. It holds 5 reactions and 3 genes.

1. glutathione:NAD+ oxidoreductase, EC 1.8.1.7, 1.6.4.2
   NAD + 2 GSH <-> H+ + NADH + Oxidized glutathione  (cytosol)
   Genes: MAHDIM_00650 or MAHDIM_11785
   KEGG R00094; MetaNetX MNXR100097

2. glutathione:NADP+ oxidoreductase, EC 1.8.1.7, 1.6.4.2
   2 GSH + NADP <-> H+ + Oxidized glutathione + NADPH  (cytosol)
   Genes: MAHDIM_00650 or MAHDIM_11785
   KEGG R00115; MetaNetX MNXR100098

3. Glutathione:hydrogen-peroxide oxidoreductase, EC 1.11.1.9
   2 GSH + H2O2 -> 2 H2O + Oxidized glutathione  (cytosol)
   Genes: MAHDIM_07730
   KEGG R00274; MetaNetX MNXR100446

4. Glutathione: 5-HPETE oxidoreductase, EC 1.11.1.9
   2 GSH + 5(S)-HPETE -> H2O + Oxidized glutathione + 5-HETE  (cytosol)
   Genes: MAHDIM_07730
   MetaNetX MNXR110745

5. Glutathione: 15-HPETE oxidoreductase, EC 1.11.1.9
   2 GSH + 15(S)-HPETE -> H2O + Oxidized glutathione + 15(S)-HETE  (cytosol)
   Genes: MAHDIM_07730
   KEGG R07035; MetaNetX MNXR110746

Genes: MAHDIM_00650, MAHDIM_11785, MAHDIM_07730